AGORA2 Staphylococcus epidermidis 14 1 R1 SE: Histidine metabolism
Organism: Staphylococcus epidermidis 14 1 R1 SE
13 reactions and 19 genes.

reaction | equation | compartment | EC | gene rule | PMID
ATP phosphoribosyltransferase | ATP + 5-Phospho-alpha-D-ribose 1-diphosphate => Diphosphate + 1-(5-Phosphoribosyl)-ATP | cytosol | 2.4.2.17 | 1000590.6.966_1.peg or 1000590.6.967_2.peg | -
phosphoribosyl-ATP pyrophosphatase | H2O + 1-(5-Phosphoribosyl)-ATP => H+ + Diphosphate + 1-(5-Phosphoribosyl)-AMP | cytosol | 3.6.1.31 | 1000590.6.960_5_4.peg | -
phosphoribosyl-AMP cyclohydrolase | H2O + 1-(5-Phosphoribosyl)-AMP => 1-(5-Phosphoribosyl)-5-[(5-phosphoribosylamino)methylideneamino]imidazole-4-carboxamide | cytosol | 3.5.4.19 | 1000590.6.960_5_4.peg | -
1-(5-phosphoribosyl)-5-[(5-phosphoribosylamino)methylideneamino)imidazole-4-carboxamide isomerase | 1-(5-Phosphoribosyl)-5-[(5-phosphoribosylamino)methylideneamino]imidazole-4-carboxamide <=> 5-[(5-phospho-1-deoxyribulos-1-ylamino)methylideneamino]-1-(5-phosphoribosyl)imidazole-4-carboxamide | cytosol | 5.3.1.16 | 1000590.6.962_6.peg | -
Imidazole-glycerol-3-phosphate synthase | L-glutamine + 5-[(5-phospho-1-deoxyribulos-1-ylamino)methylideneamino]-1-(5-phosphoribosyl)imidazole-4-carboxamide => 5-Amino-1-(5-Phospho-D-ribosyl)imidazole-4-carboxamide + D-erythro-1-(Imidazol-4-yl)glycerol 3-phosphate + L-glutamate + H+ | cytosol | 2.4.2.- | 1000590.6.963_7.peg | -
imidazoleglycerol-phosphate dehydratase | D-erythro-1-(Imidazol-4-yl)glycerol 3-phosphate => H2O + 3-(Imidazol-4-yl)-2-oxopropyl phosphate | cytosol | 4.2.1.19 | 1000590.6.964_8.peg | -
formimidoylglutamase | N-Formimidoyl-L-glutamate + H2O + H+ => Formamide + L-glutamate | cytosol | 3.5.3.8 | HMPREF9956_RS07780 or HMPREF9956_RS03385 | -
histidinol dehydrogenase | H2O + L-Histidinol + 2 NAD+ => 3 H+ + L-histidine + 2 NADH | cytosol | 1.1.1.23 | 1000590.6.965_15.peg | -
L-histidinol:NAD+ oxidoreductase | L-Histidinol + NAD+ <=> H+ + L-Histidinal + NADH | cytosol | - | (WP_002475438.1 or HMPREF9956_RS04840) or (HMPREF9956_RS04840 or WP_002475438.1) | -
L-histidinal:NAD+ oxidoreductase | H2O + L-Histidinal + NAD+ => 2 H+ + L-histidine + NADH | cytosol | - | (HMPREF9956_RS04840 or WP_002475438.1) or (WP_002475438.1 or HMPREF9956_RS04840) | -
Imidazole Acetaldeyde Dehydrogenase | H2O + imidazole-4-acetaldehyde + NAD+ => 2 H+ + imidazol-4-ylacetate + NADH | cytosol | 1.2.1.3 | WP_002475118.1 or WP_002475608.1 or WP_002447113.1 or HMPREF9956_RS06515 or WP_002475465.1 or HMPREF9956_RS05475 | -
iad[c] amidohydrolase | H2O + Indole-3-acetamide => indole-3-acetate + Ammonium | cytosol | 3.5.1.4 | HMPREF9956_RS12230 | -
N-Formyl-L-aspartate amidohydrolase | H2O + N-Formyl-L-aspartate <=> L-aspartate + Formate | cytosol | - | HMPREF9956_RS06505 | -